Methylglyoxal Metabolism in an organism or community that the file does not name
Subsystem of SRR9222209.asm1 (Gibbons-Lab/2021_microbiome_course_data), a genome-scale metabolic model of an organism or community that the file does not name. It holds 6 reactions and 12 genes.
The model file names no subsystems; reactions are grouped by the subsystem or pathway that their identifiers have in BiGG, VMH, KEGG or MetaCyc, so a group may be only a fragment of its pathway.

- Aminoacetone + H2O + O2 → Hydrogen peroxide + Methylglyoxal + Ammonium in the cytosol. Aminoacetone:oxygen oxidoreductase(deaminating)(flavin-containing) (EC 1.4.3.21, 1.4.3.4, 1.4.3.6), no gene assigned.
- H+ + Methylglyoxal + NADPH → Acetol cytosol + NADP+ in the cytosol. Aldose reductase (methylglyoxal) (EC 1.1.1.-), encoded by k141_104_62 or k141_119_70 or k141_26_95 or k141_29_31 or k141_50_5 or k141_76_72 or k141_80_12 or k141_81_41.
- H+ + Methylglyoxal + NADH → D-Lactaldehyde + NAD+ in the cytosol. D-Lactaldehyde:NAD+ 1-oxidoreductase (EC 1.1.1.78, 1.1.1.79), encoded by k141_29_31.
- H+ + D-Lactaldehyde + NADH ⇌ (R)-Propane-1,2-diol + NAD+ in the cytosol. Lacaldehyde reductase (R-propane-1,2-diol forming) (EC 1.1.1.77), encoded by k141_116_1 or k141_29_31.
- Reduced glutathione + Methylglyoxal → (R)-S-Lactoylglutathione in the cytosol. Lactoylglutathione lyase (EC 4.4.1.5), encoded by k141_44_29 or k141_87_61.
- Dihydroxyacetone phosphate → Methylglyoxal + Phosphate in the cytosol. Methylglyoxal synthase (EC 4.2.3.3), encoded by k141_87_4 (can also be spontaneous).

Genes: k141_104_62, k141_119_70, k141_26_95, k141_29_31, k141_50_5, k141_76_72, k141_80_12, k141_81_41, k141_116_1, k141_44_29, k141_87_61, k141_87_4